De Novo Triacylglycerol Biosynthesis TG(14:0/22:4(7Z,10Z,13Z,16Z)/18:2(9Z,12Z)) (SMP0151287, PW152956)

Organism: Bos taurus
Category: Metabolite Pathway / Metabolic
Propagated by homology from SMP0016722

Reactions among these elements:
1. Dihydroxyacetone phosphate + NADH => Glycerol 3-phosphate + NAD; enzyme: Glycerol-3-phosphate dehydrogenase [NAD(+)], cytoplasmic (GPD1)
2. Tetradecanoyl-CoA  + Glycerol 3-phosphate => Coenzyme A + LysoPA(14:0/0:0); enzyme: Glycerol-3-phosphate acyltransferase (GNPAT), glycerol-3-phosphate acyltransferase
3. LysoPA(14:0/0:0) + Adrenoyl-CoA => Coenzyme A + PA(14:0/22:4(7Z,10Z,13Z,16Z)); enzyme: 1-Acyl-sn-glycerol-3-phosphate acyltransferase (AGPAT1)
4. PA(14:0/22:4(7Z,10Z,13Z,16Z)) + Water => DG(14:0/22:4(7Z,10Z,13Z,16Z)/0:0) + Phosphate; enzyme: Phosphatidate phosphatase
5. DG(14:0/22:4(7Z,10Z,13Z,16Z)/0:0) + Linoleoyl-CoA => TG(14:0/22:4(7Z,10Z,13Z,16Z)/18:2(9Z,12Z)) + Coenzyme A; enzyme: Diacylglycerol O-acyltransferase

Proteins:
Glycerol-3-phosphate dehydrogenase [NAD(+)], cytoplasmic (GPD1, Q5EA88)

Metabolites:
Adrenoyl-CoA; Coenzyme A; DG(14:0/22:4(7Z,10Z,13Z,16Z)/0:0); Dihydroxyacetone phosphate; Glycerol 3-phosphate; Hydrogen Ion; Linoleoyl-CoA; LysoPA(14:0/0:0); NAD; NADH; PA(14:0/22:4(7Z,10Z,13Z,16Z)); Phosphate; Tetradecanoyl-CoA ; TG(14:0/22:4(7Z,10Z,13Z,16Z)/18:2(9Z,12Z)); Water

Description:
A triglyceride (TG, triacylglycerol, TAG, or triacylglyceride) is an ester derived from glycerol and three fatty acids. Triglycerides are the main constituents of body fat in humans and other animals, as well as vegetable fat. They are also present in the blood to enable the bidirectional transference of adipose fat and blood glucose from the liver, and are a major component of human skin oils. (Wikipedia) De novo biosynthesis of triglycerides is also known as the phosphatidic acid pathway, and it is mainly associated with the liver and adipose tissue. All membrane-localized enzymes are coloured dark green in the image. First, dihydroxyacetone phosphate (or glycerone phosphate) from glycolysis is used by the cytosolic enzyme glycerol-3-phosphate dehydrogenase [NAD(+)] to synthesize sn-glycerol 3-phosphate. Second, the mitochondrial outer membrane enzyme glycerol-3-phosphate acyltransferase esterifies an acyl-group to the sn-1 position of sn-glycerol 3-phosphate to form 1-acyl-sn-glycerol 3-phosphate (lysophosphatidic acid or LPA). The next three steps are localized to the endoplasmic reticulum membrane. The enzyme 1-acyl-sn-glycerol-3-phosphate acyltransferase converts LPA into phosphatidic acid (1,2-diacyl-sn-glycerol 3-phosphate) by esterifying an acyl-group to the sn-2 position of the glycerol backbone. Next, magnesium-dependent phosphatidate phosphatase catalyzes the conversion of phosphatidic acid into diacylglycerol. Last, the enzyme diacylglycerol O-acyltransferase synthesizes triacylglycerol from diacylglycerol and a fatty acyl-CoA.

References:
PMID 16305752, PMID 16276094, PMID 11860120, PMID 19393038, PMID 11827942, PMID 12077321